Nostoc-punctiforme (paromita98/RECONSTRUCTION-OF-GENOME-SCALE-METABOLIC-MODEL): L-lysine degradation VI
Organism: Nostoc punctiforme
4 reactions and 3 genes.

1. L-Lysine:2-oxoglutarate 6-aminotransferase (rxn00317_c0), EC 2.6.1.36
   2-Oxoglutarate + L-Lysine <-> L-Glutamate + 2-Aminoadipate 6-semialdehyde  (cytosol)

2. L-2-Aminoadipate-6-semialdehyde:NAD+ 6-oxidoreductase (rxn02226_c0), EC 1.2.1.31
   H2O + NAD + 2-Aminoadipate 6-semialdehyde <-> 2 H+ + NADH + L-2-Aminoadipate  (cytosol)
   Genes: NC_010628_1_2670535_2680242 or NC_010628_1_3749783_3740289 or NC_010630_1_92374_82067

3. L-2-Aminoadipate-6-semialdehyde:NADP+ 6-oxidoreductase (rxn02227_c0), EC 1.2.1.31
   H2O + NADP + 2-Aminoadipate 6-semialdehyde <-> 2 H+ + NADPH + L-2-Aminoadipate  (cytosol)
   Genes: NC_010628_1_2670535_2680242 or NC_010628_1_3749783_3740289 or NC_010630_1_92374_82067

4. L-2-Aminoadipate-6-semialdehyde:NAD(P)+ 6-oxidoreductase (rxn02224_c0), EC 1.2.1.31
   PPi + alpha-Aminoadipoyl-C6-AMP -> ATP + L-2-Aminoadipate  (cytosol)
   Genes: NC_010628_1_2670535_2680242 or NC_010628_1_3749783_3740289 or NC_010630_1_92374_82067